gamma-hexachlorocyclohexane degradation in an organism or community that the file does not name
Subsystem of SRR22360836_bin.7 (ParkinsonLab/Chicken_microbiome), a genome-scale metabolic model of an organism or community that the file does not name. It holds 3 reactions and 1 gene.

- H+ + NADH + Maleylacetate → NAD + 3-Oxoadipate in the cytosol. 3-oxoadipate:NAD+ oxidoreductase (EC 1.3.1.32), encoded by k141_30566_2857_1433. KEGG R02988; MetaNetX MNXR107871.
- H+ + NADPH + Maleylacetate → NADP + 3-Oxoadipate in the cytosol. 3-oxoadipate:NADP+ oxidoreductase (EC 1.3.1.32), encoded by k141_30566_2857_1433. KEGG R02989; MetaNetX MNXR107872.
- H+ + NADH + 5-Methylmaleylacetate → NAD + 2-Methyl-3-oxoadipate in the cytosol. maleylacetate reductase (EC 1.3.1.32), encoded by k141_30566_2857_1433.